Generated by homology with MetaCyc database (JunGeng/Microbiota-D3): formaldehyde oxidation I
Organism: Enterococcus faecalis V583
3 reactions and 3 genes.

reaction | equation | compartment | EC | gene rule | PMID
glucose-6-phosphate dehydrogenase;glucose-6-phosphate 1-dehydrogenase;NADP+-dependent glucose-6-phosphate dehydrogenase | D-glucose-6-phosphate + NADP+ → 6-phospho D-glucono-1,5-lactone + NADPH + H+ | system | 1.1.1.49 | NP_814740.1 | -
6-phosphogluconolactonase | 6-phospho D-glucono-1,5-lactone + H2O → D-gluconate 6-phosphate + H+ | system | 3.1.1.31 | NP_815600.1 | -
phosphohexose isomerase;phosphoglucose isomerase;glucose-6-phosphate isomerase;Glucose-6-phosphate isomerase;glucose 6-phosphate isomerase | D-glucose-6-phosphate ⇌ beta-D-fructofuranose 6-phosphate | system | 5.3.1.9 | NP_815137.1 | -